272563.120 (emmamglass/PATHGENN): Streptomycin biosynthesis
Organism: Clostridioides difficile 630
3 reactions and 13 genes.
The model file names no subsystems; reactions are grouped by the subsystem or pathway that their identifiers have in BiGG, VMH, KEGG or MetaCyc, so a group may be only a fragment of its pathway.
Gene identifiers with a prefix, such as mfla:GO485_10425, appear to be sequence matches in KEGG and can belong to other species.

1. Hexokinase (rxn34232_c), EC 2.7.1.1, 2.7.1.2
   ATP + D-Glucose ⇌ ADP + H+ + D-glucose-6-phosphate  (cytosol)
   Genes: mfla:GO485_10425 or pnr:AT302_01195 or bce:BC0441 or cdf:CD630_24590 or tki:TKV_c10940 or upv:EJN92_03410 or masw:AM586_23275 or aqt:FN924_15425 or myl:C3E77_01360 or plw:D5F53_09795

2. myo-Inositol:NAD+ 2-oxidoreductase (rxn00879_c), EC 1.1.1.18
   L-Inositol + NAD ⇌ 2-Inosose + NADH + H+  (cytosol)
   Genes: phy:AJ81_08215 or str:Sterm_4008

3. Dtdp-Glucose 4,6-Dehydratase (rxn33182_c), EC 4.2.1.46
   dTDPglucose → dTDP-4-oxo-6-deoxy-D-glucose + H2O  (cytosol)
   Genes: fus:HMPREF0409_01004

Genes: mfla:GO485_10425, pnr:AT302_01195, bce:BC0441, cdf:CD630_24590, tki:TKV_c10940, upv:EJN92_03410, masw:AM586_23275, aqt:FN924_15425, myl:C3E77_01360, plw:D5F53_09795, phy:AJ81_08215, str:Sterm_4008, fus:HMPREF0409_01004